SRR9275297.asm1 (Gibbons-Lab/2021_microbiome_course_data): Threonine and Lysine Metabolism
Organism: an organism or community that the file does not name
16 reactions and 20 genes.
The model file names no subsystems; reactions are grouped by the subsystem or pathway that their identifiers have in BiGG, VMH, KEGG or MetaCyc, so a group may be only a fragment of its pathway.

1. Aspartate kinase, EC 2.7.2.4
   L-Aspartate + ATP <=> 4-Phospho-L-aspartate + ADP  (cytosol)
   Genes: k141_20_28 or k141_59_24
   Rhea 23776, 23777; KEGG R00480; MetaNetX MNXR96085

2. Aspartate-semialdehyde dehydrogenase, EC 1.2.1.11
   L-Aspartate 4-semialdehyde + NADP+ + Phosphate <=> 4-Phospho-L-aspartate + H+ + NADPH  (cytosol)
   Genes: k141_59_22
   Rhea 24284, 24285; KEGG R02291; MetaNetX MNXR96039

3. L-allo-threonine dehydrogenase, EC 1.1.1.381
   L-Allo-threonine + NADP+ <=> L-2-Amino-3-oxobutanoate + H+ + NADPH  (cytosol)
   Rhea 30055, 30056; KEGG R10851; MetaNetX MNXR96121

4. Homoserine dehydrogenase (NADPH), EC 1.1.1.3
   L-Homoserine + NADP+ <=> L-Aspartate 4-semialdehyde + H+ + NADPH  (cytosol)
   Genes: k141_26_47 or k141_59_24
   Rhea 15761, 15762; KEGG R01775; MetaNetX MNXR100734

5. Dihydrodipicolinate synthase
   L-Aspartate 4-semialdehyde + Pyruvate => 2,3-Dihydrodipicolinate + 2 H2O + H+  (cytosol)
   Genes: k141_15_49 or k141_51_18
   Rhea 14845, 14846; MetaNetX MNXR125801

6. Dihydrodipicolinate reductase (NADPH), EC 1.3.1.26
   2,3-Dihydrodipicolinate + H+ + NADPH => NADP+ + 2,3,4,5-Tetrahydrodipicolinate  (cytosol)
   Genes: k141_51_19
   MetaNetX MNXR134418

7. Tetrahydrodipicolinate succinylase, EC 2.3.1.117
   H2O + Succinyl-CoA + 2,3,4,5-Tetrahydrodipicolinate => CoA + N-Succinyl-2-L-amino-6-oxoheptanedioate  (cytosol)
   Genes: k141_14_113
   Rhea 17325, 17326; KEGG R04365; MetaNetX MNXR104806

8. Succinyldiaminopimelate transaminase, EC 2.6.1.17
   2-Oxoglutarate + N-Succinyl-LL-2,6-diaminoheptanedioate <=> L-Glutamate + N-Succinyl-2-L-amino-6-oxoheptanedioate  (cytosol)
   Genes: k141_2_33 or k141_31_185 or k141_60_28 or k141_8_5
   Rhea 11960, 11961; KEGG R04475; MetaNetX MNXR104301

9. Homoserine kinase, EC 2.7.1.39
   ATP + L-Homoserine => ADP + H+ + O-Phospho-L-homoserine  (cytosol)
   Genes: k141_26_48
   Rhea 13985, 13986; KEGG R01771; MetaNetX MNXR100737

10. Threonine synthase, EC 4.2.3.1
   H2O + O-Phospho-L-homoserine => Phosphate + L-Threonine  (cytosol)
   Genes: k141_31_212
   Rhea 10840, 10841; KEGG R01466; MetaNetX MNXR104846

11. Threonine aldolase, EC 4.1.2.48, 4.1.2.5
   L-Threonine => Acetaldehyde + Glycine  (cytosol)
   Genes: k141_31_148 or k141_31_213
   Rhea 19625, 19626; KEGG R00751; MetaNetX MNXR104833

12. Succinyl-diaminopimelate desuccinylase, EC 3.5.1.18
   H2O + N-Succinyl-LL-2,6-diaminoheptanedioate => LL-2,6-Diaminoheptanedioate + Succinate  (cytosol)
   Genes: k141_26_55
   Rhea 22608, 22609; KEGG R02734; MetaNetX MNXR104300

13. Diaminopimelate epimerase, EC 5.1.1.7
   LL-2,6-Diaminoheptanedioate <=> Meso-2,6-Diaminoheptanedioate  (cytosol)
   Genes: k141_23_41
   Rhea 15393, 15394; KEGG R02735; MetaNetX MNXR97143

14. Diaminopimelate decarboxylase, EC 4.1.1.20
   Meso-2,6-Diaminoheptanedioate + H+ => CO2 + L-Lysine  (cytosol)
   Genes: k141_26_46
   Rhea 15101, 15102; KEGG R00451; MetaNetX MNXR97141

15. Lysine decarboxylase, EC 4.1.1.18
   H+ + L-Lysine => 1,5-Diaminopentane + CO2  (cytosol)
   Genes: k141_32_101
   Rhea 22352, 22353; KEGG R00462; MetaNetX MNXR101256

16. L-allo-Threonine Aldolase
   L-Allo-threonine => Acetaldehyde + Glycine  (cytosol)
   Genes: k141_31_213